Thiamine metabolism in Staphylococcus aureus M0045
Subsystem of AGORA2 Staphylococcus aureus M0045, a genome-scale metabolic model of Staphylococcus aureus M0045, version 2.01. It holds 12 reactions and 9 genes.

- 5-amino-1-(5-phospho-D-ribosyl)imidazole + H2O => 4-Amino-5-hydroxymethyl-2-methylpyrimidine + glycolaldehyde + 0.5 O2 + phosphate in the cytosol. 4-amino-5-hydroxymethyl-2-methylpyrimidine synthetase, no gene assigned.
- 4-Amino-5-hydroxymethyl-2-methylpyrimidine + ATP => 4-Amino-2-methyl-5-phosphomethylpyrimidine + ADP + H+ in the cytosol. hydroxymethylpyrimidine kinase (ATP) (EC 2.7.1.49), encoded by SWI_RS06435.
- 4-Amino-2-methyl-5-phosphomethylpyrimidine + ATP => 2-Methyl-4-amino-5-hydroxymethylpyrimidine diphosphate + ADP in the cytosol. phosphomethylpyrimidine kinase (EC 2.7.4.7), encoded by 1157007.3.428_18.peg.
- 2-Methyl-4-amino-5-hydroxymethylpyrimidine diphosphate + 4-Methyl-5-(2-phosphoethyl)-thiazole + H+ => Diphosphate + Thiamin monophosphate in the cytosol. thiamine-phosphate diphosphorylase (EC 2.5.1.3), encoded by SWI_RS06425.
- H2O + Thiamin monophosphate => phosphate + Thiamin in the cytosol. Thiamin Phosphatase (EC 3.1.3.1, 3.1.3.100, 3.1.3.2), no gene assigned.
- ATP + Thiamin => AMP + H+ + Thiamine diphosphate in the cytosol. Thiamin Pyrophosphokinase (Ec 2.7.6.2), encoded by SWI_RS15500.
- H2O + Thiamin => 4-Amino-5-hydroxymethyl-2-methylpyrimidine + 4-Methyl-5-(2-hydroxyethyl)-thiazole + H+ in the cytosol. thiaminase (EC 3.5.99.2), encoded by SWI_RS06440.
- 4-Methyl-5-(2-hydroxyethyl)-thiazole + ATP => 4-Methyl-5-(2-phosphoethyl)-thiazole + ADP + H+ in the cytosol. hydroxyethylthiazole kinase (EC 2.7.1.50), encoded by SWI_RS06430.
- 2-Methyl-4-amino-5-hydroxymethylpyrimidine diphosphate + 4-Methyl-5-[2-(phosphonooxy)ethyl]-1,3-thiazole-2-carboxylate + 2 H+ <=> CO2 + Diphosphate + Thiamin monophosphate in the cytosol. Thiamine-phosphate diphosphorylase, encoded by 1157007.3.426_5.peg.
- 5-amino-1-(5-phospho-D-ribosyl)imidazole + H2O + NAD+ => 4-Amino-2-methyl-5-phosphomethylpyrimidine + 2 Formate + 3 H+ + NADH in the cytosol. 4-amino-2-methyl-5-phosphomethylpyrimidine synthetase, no gene assigned.
- Adenylyl-[ThiS protein] + S-sulfanylcysteine-[IscS protein] + NADPH <=> AMP + HS-[IscS protein] + NADP+ + Thiocarboxy-[ThiS protein] in the cytosol. tRNA uracil 4-sulfurtransferase, encoded by 1157007.3.66_21.peg.
- ATP + L-cysteine + 1-deoxy-D-xylulose 5-phosphate + L-tyrosine => 4-Hydroxy-benzyl alcohol + 4-Methyl-5-(2-phosphoethyl)-thiazole + L-alanine + AMP + CO2 + H2O + H+ + Diphosphate in the cytosol. thiazole phosphate synthesis, encoded by unknown genes and SWI_RS17900.

Genes: SWI_RS06430, SWI_RS06435, 1157007.3.428_18.peg, 1157007.3.66_21.peg, SWI_RS17900, SWI_RS15500, SWI_RS06440, SWI_RS06425, 1157007.3.426_5.peg